Pathway: Biosynthesis of cofactors - Psychrobacter sp. P2G3
KEGG pathway pspg01240
Organism: Psychrobacter sp. P2G3 (Prokaryotes > Bacteria > other Gammaproteobacteria > Psychrobacter)
Derived from the reference map by orthology, which does not show that the pathway is active here.
Class: Pathway map

Heme biosynthesis, plants and bacteria, glutamate => heme (module M00121, complete in this genome):
(1) L-Glutamate => L-Glutamyl-tRNA(Glu). tRNA(Glu) + L-Glutamate + ATP <=> L-Glutamyl-tRNA(Glu) + Diphosphate + AMP (R05578, EC 6.1.1.17). Catalysed by glutamyl-tRNA synthetase: AK823_13010.
(2) L-Glutamyl-tRNA(Glu) => (S)-4-Amino-5-oxopentanoate. L-Glutamyl-tRNA(Glu) + NADPH + H+ <=> (S)-4-Amino-5-oxopentanoate + tRNA(Glu) + NADP+ (R04109, EC 1.2.1.70). Catalysed by glutamyl-tRNA reductase: AK823_01115.
(3) (S)-4-Amino-5-oxopentanoate => 5-Aminolevulinate. 5-Aminolevulinate <=> (S)-4-Amino-5-oxopentanoate (R02272, EC 5.4.3.8). Catalysed by glutamate-1-semialdehyde 2,1-aminomutase: AK823_00990.
(4) 5-Aminolevulinate => Porphobilinogen. 2 5-Aminolevulinate <=> Porphobilinogen + 2 H2O (R00036, EC 4.2.1.24). Catalysed by porphobilinogen synthase: AK823_03440.
(5) Porphobilinogen => Hydroxymethylbilane. 4 Porphobilinogen + H2O <=> Hydroxymethylbilane + 4 Ammonia (R00084, EC 2.5.1.61). Catalysed by hydroxymethylbilane synthase: AK823_00550.
(6) Hydroxymethylbilane => Uroporphyrinogen III. Hydroxymethylbilane <=> Uroporphyrinogen III + H2O (R03165, EC 4.2.1.75). Catalysed by uroporphyrinogen-III synthase: AK823_00555.
(7) Uroporphyrinogen III => Coproporphyrinogen III. Uroporphyrinogen III <=> Coproporphyrinogen III + 4 CO2 (R03197, EC 4.1.1.37). Catalysed by uroporphyrinogen decarboxylase: AK823_08490.
(8) Coproporphyrinogen III => Protoporphyrinogen IX. Coproporphyrinogen III + Oxygen <=> Protoporphyrinogen IX + 2 CO2 + 2 H2O (R03220, EC 1.3.3.3). Catalysed by coproporphyrinogen III oxidase: AK823_01485. Alternatively: Coproporphyrinogen III + 2 S-Adenosyl-L-methionine <=> Protoporphyrinogen IX + 2 CO2 + 2 L-Methionine + 2 5'-Deoxyadenosine (R06895, EC 1.3.98.3). Catalysed by oxygen-independent coproporphyrinogen III oxidase: AK823_13465.
(9) Protoporphyrinogen IX => Protoporphyrin. Protoporphyrinogen IX + 3 Acceptor <=> Protoporphyrin + 3 Reduced acceptor (R12605, EC 1.3.99.-). Catalysed by protoporphyrinogen IX oxidase: AK823_11845.
(10) Protoporphyrin => Heme. Protoporphyrin + Fe2+ <=> Heme + 2 H+ (R00310, EC 4.98.1.1). Catalysed by protoporphyrin/coproporphyrin ferrochelatase: hemH (AK823_02450).

Siroheme biosynthesis, glutamyl-tRNA => siroheme (module M00846, complete in this genome):
(1) L-Glutamyl-tRNA(Glu) => (S)-4-Amino-5-oxopentanoate. Reaction R04109 (AK823_01115), as in step 2 of module M00121.
(2) (S)-4-Amino-5-oxopentanoate => 5-Aminolevulinate. Reaction R02272 (AK823_00990), as in step 3 of module M00121.
(3) 5-Aminolevulinate => Porphobilinogen. Reaction R00036 (AK823_03440), as in step 4 of module M00121.
(4) Porphobilinogen => Hydroxymethylbilane. Reaction R00084 (AK823_00550), as in step 5 of module M00121.
(5) Hydroxymethylbilane => Uroporphyrinogen III. Reaction R03165 (AK823_00555), as in step 6 of module M00121.
(6) Uroporphyrinogen III => Precorrin 2. 2 S-Adenosyl-L-methionine + Uroporphyrinogen III <=> 2 S-Adenosyl-L-homocysteine + Precorrin 2 (R03194, EC 2.1.1.107). Catalysed by uroporphyrin-III C-methyltransferase / precorrin-2 dehydrogenase / sirohydrochlorin ferrochelatase: AK823_07425.
(7) Precorrin 2 => Sirohydrochlorin. Precorrin 2 + NAD+ <=> Sirohydrochlorin + NADH + H+ (R03947, EC 1.3.1.76). Catalysed by uroporphyrin-III C-methyltransferase / precorrin-2 dehydrogenase / sirohydrochlorin ferrochelatase: AK823_07425.
(8) Sirohydrochlorin => Siroheme. Siroheme + 2 H+ <=> Fe2+ + Sirohydrochlorin (R02864, EC 4.99.1.4). Catalysed by uroporphyrin-III C-methyltransferase / precorrin-2 dehydrogenase / sirohydrochlorin ferrochelatase: AK823_07425.

Pyrimidine ribonucleotide biosynthesis, UMP => UDP/UTP,CDP/CTP (module M00052, complete in this genome):
(1) UMP <=> UDP. ATP + UMP <=> ADP + UDP (R00158, EC 2.7.4.22). Catalysed by uridylate kinase: AK823_08655.
(2) UDP <=> UTP. ATP + UDP <=> ADP + UTP (R00156, EC 2.7.4.6). Catalysed by nucleoside-diphosphate kinase: AK823_04745.
(3) UTP => CTP. ATP + UTP + Ammonia <=> ADP + Orthophosphate + CTP (R00571, EC 6.3.4.2). Catalysed by CTP synthase: pyrG (AK823_09760). Alternatively: ATP + UTP + L-Glutamine + H2O <=> ADP + Orthophosphate + CTP + L-Glutamate (R00573, EC 6.3.4.2). Catalysed by CTP synthase: pyrG.
(4) CTP <=> CDP. ATP + CDP <=> ADP + CTP (R00570, EC 2.7.4.6). Catalysed by nucleoside-diphosphate kinase: AK823_04745.

Coenzyme A biosynthesis, pantothenate => CoA (module M00120, complete in this genome):
(1) Pantothenate => D-4'-Phosphopantothenate. ATP + Pantothenate <=> ADP + D-4'-Phosphopantothenate (R03018, EC 2.7.1.33). Catalysed by type III pantothenate kinase: AK823_02025.
(2) D-4'-Phosphopantothenate => (R)-4'-Phosphopantothenoyl-L-cysteine. CTP + D-4'-Phosphopantothenate + L-Cysteine <=> CMP + Diphosphate + (R)-4'-Phosphopantothenoyl-L-cysteine (R04231, EC 6.3.2.5). Catalysed by phosphopantothenoylcysteine decarboxylase / phosphopantothenate---cysteine ligase: AK823_11675.
(3) (R)-4'-Phosphopantothenoyl-L-cysteine => Pantetheine 4'-phosphate. (R)-4'-Phosphopantothenoyl-L-cysteine <=> Pantetheine 4'-phosphate + CO2 (R03269, EC 4.1.1.36). Catalysed by phosphopantothenoylcysteine decarboxylase / phosphopantothenate---cysteine ligase: AK823_11675.
(4) Pantetheine 4'-phosphate => Dephospho-CoA. ATP + Pantetheine 4'-phosphate <=> Diphosphate + Dephospho-CoA (R03035, EC 2.7.7.3). Catalysed by pantetheine-phosphate adenylyltransferase: AK823_02100.
(5) Dephospho-CoA => CoA. ATP + Dephospho-CoA <=> ADP + CoA (R00130, EC 2.7.1.24). Catalysed by dephospho-CoA kinase: coaE (AK823_00360).

Biotin biosynthesis, pimeloyl-ACP/CoA => biotin (module M00123, complete in this genome):
(1) Pimeloyl-[acyl-carrier protein] => 8-Amino-7-oxononanoate. Pimeloyl-[acyl-carrier protein] + L-Alanine <=> 8-Amino-7-oxononanoate + Acyl-carrier protein + CO2 (R10124, EC 2.3.1.47). Catalysed by 8-amino-7-oxononanoate synthase: AK823_13490.
(2) New starting compound: Pimeloyl-CoA => 8-Amino-7-oxononanoate. Pimeloyl-CoA + L-Alanine <=> 8-Amino-7-oxononanoate + CoA + CO2 (R03210, EC 2.3.1.47). Catalysed by 8-amino-7-oxononanoate synthase: AK823_13490.
(3) 8-Amino-7-oxononanoate => 7,8-Diaminononanoate. S-Adenosyl-L-methionine + 8-Amino-7-oxononanoate <=> S-Adenosyl-4-methylthio-2-oxobutanoate + 7,8-Diaminononanoate (R03231, EC 2.6.1.62). Catalysed by adenosylmethionine---8-amino-7-oxononanoate aminotransferase: AK823_02110.
(4) 7,8-Diaminononanoate => Dethiobiotin. ATP + 7,8-Diaminononanoate + CO2 <=> ADP + Orthophosphate + Dethiobiotin (R03182, EC 6.3.3.3). Catalysed by dethiobiotin synthetase: AK823_02115.
(5) Dethiobiotin => Biotin. Dethiobiotin + Sulfur donor + 2 S-Adenosyl-L-methionine + 2 e- + 2 H+ <=> Biotin + 2 L-Methionine + 2 5'-Deoxyadenosine (R01078, EC 2.8.1.6). Catalysed by biotin synthase: AK823_11840.

Molybdenum cofactor biosynthesis, GTP => molybdenum cofactor (module M00880, complete in this genome):
(1) GTP => (8S)-3',8-Cyclo-7,8-dihydroguanosine 5'-triphosphate. GTP + S-Adenosyl-L-methionine + Reduced acceptor <=> (8S)-3',8-Cyclo-7,8-dihydroguanosine 5'-triphosphate + 5'-Deoxyadenosine + L-Methionine + Acceptor (R09394, EC 4.1.99.22). Catalysed by GTP 3',8-cyclase: AK823_10275, AK823_10450.
(2) (8S)-3',8-Cyclo-7,8-dihydroguanosine 5'-triphosphate => Precursor Z. (8S)-3',8-Cyclo-7,8-dihydroguanosine 5'-triphosphate + H2O <=> Precursor Z + Diphosphate (R11372, EC 4.6.1.17). Catalysed by cyclic pyranopterin monophosphate synthase: AK823_10260, AK823_10440.
(3) Precursor Z => Molybdopterin. Precursor Z + 2 Thiocarboxy-[sulfur-carrier protein] <=> Molybdopterin + 2 Sulfur-carrier protein (R09395, EC 2.8.1.12). Catalysed by molybdopterin synthase catalytic subunit: AK823_10250, AK823_10430.
(4) Molybdopterin => Adenylated molybdopterin. ATP + Molybdopterin <=> Diphosphate + Adenylated molybdopterin (R09726, EC 2.7.7.75). Catalysed by molybdopterin adenylyltransferase: AK823_10270, AK823_10445.
(5) Adenylated molybdopterin => Molybdoenzyme molybdenum cofactor. Adenylated molybdopterin + Molybdate <=> Molybdoenzyme molybdenum cofactor + AMP + H2O (R09735, EC 2.10.1.1). Catalysed by molybdopterin molybdotransferase: AK823_10280, AK823_10455.

Adenine ribonucleotide biosynthesis, IMP => ADP,ATP (module M00049, complete in this genome):
(1) IMP => N6-(1,2-Dicarboxyethyl)-AMP. GTP + IMP + L-Aspartate <=> GDP + Orthophosphate + N6-(1,2-Dicarboxyethyl)-AMP (R01135, EC 6.3.4.4). Catalysed by adenylosuccinate synthase: AK823_04740.
(2) N6-(1,2-Dicarboxyethyl)-AMP => AMP. N6-(1,2-Dicarboxyethyl)-AMP <=> Fumarate + AMP (R01083, EC 4.3.2.2). Catalysed by adenylosuccinate lyase: AK823_06275.
(3) AMP => ADP. ATP + AMP <=> 2 ADP (R00127, EC 2.7.4.3). Catalysed by adenylate kinase: AK823_03820.
(4) ADP => ATP. ATP + NDP <=> ADP + Nucleoside triphosphate (R00331, EC 2.7.4.6). Catalysed by nucleoside-diphosphate kinase: AK823_04745.

C1-unit interconversion, prokaryotes (module M00140, complete in this genome):
(1) Tetrahydrofolate => 5,10-Methylenetetrahydrofolate. 5,10-Methylenetetrahydrofolate + Glycine + H2O <=> Tetrahydrofolate + L-Serine (R00945, EC 2.1.2.1). Catalysed by glycine hydroxymethyltransferase: glyA (AK823_01885).
(2) 5,10-Methylenetetrahydrofolate <=> 5,10-Methenyltetrahydrofolate. 5,10-Methylenetetrahydrofolate + NADP+ <=> 5,10-Methenyltetrahydrofolate + NADPH (R01220, EC 1.5.1.5). Catalysed by methylenetetrahydrofolate dehydrogenase (NADP+) / methenyltetrahydrofolate cyclohydrolase: AK823_04715.
(3) 5,10-Methenyltetrahydrofolate <=> 10-Formyltetrahydrofolate. 5,10-Methenyltetrahydrofolate + H2O <=> 10-Formyltetrahydrofolate + H+ (R01655, EC 3.5.4.9). Catalysed by methylenetetrahydrofolate dehydrogenase (NADP+) / methenyltetrahydrofolate cyclohydrolase: AK823_04715.
(4) 10-Formyltetrahydrofolate => Tetrahydrofolate. Tetrahydrofolate + Formate + ATP <=> ADP + Orthophosphate + 10-Formyltetrahydrofolate (R00943, EC 6.3.4.3). Catalysed by formate--tetrahydrofolate ligase: AK823_13450.

Lipoic acid biosynthesis, plants and bacteria, octanoyl-ACP => dihydrolipoyl-E2/H (module M00881, complete in this genome):
(1) Octanoyl-[acp] => [Lipoyl-carrier protein E2]-N6-octanoyl-L-lysine. Octanoyl-[acp] + Lipoyl-carrier protein E2 <=> [Lipoyl-carrier protein E2]-N6-octanoyl-L-lysine + Acyl-carrier protein (R12427, EC 2.3.1.181). Catalysed by lipoyl(octanoyl) transferase: AK823_07920.
(2) [Lipoyl-carrier protein E2]-N6-octanoyl-L-lysine => Enzyme N6-(dihydrolipoyl)lysine. [Lipoyl-carrier protein E2]-N6-octanoyl-L-lysine + [Fe-S] cluster scaffold protein carrying a [4Fe-4S]2+ cluster + 2 S-Adenosyl-L-methionine + 2 Reduced [2Fe-2S] ferredoxin + 8 H+ <=> Enzyme N6-(dihydrolipoyl)lysine + [Fe-S] cluster scaffold protein + 2 Hydrogen sulfide + 4 Fe2+ + 2 L-Methionine + 2 5'-Deoxyadenosine + 2 Oxidized [2Fe-2S] ferredoxin (R12423, EC 2.8.1.8). Catalysed by lipoyl synthase: AK823_09340.
(3) From the substrate of step 1: Octanoyl-[acp] => [Glycine cleavage system H]-N6-octanoyl-L-lysine. Octanoyl-[acp] + Glycine cleavage system H <=> [Glycine cleavage system H]-N6-octanoyl-L-lysine + Acyl-carrier protein (R12428, EC 2.3.1.181). Catalysed by lipoyl(octanoyl) transferase: AK823_07920.
(4) [Glycine cleavage system H]-N6-octanoyl-L-lysine => Dihydrolipoylprotein. [Glycine cleavage system H]-N6-octanoyl-L-lysine + [Fe-S] cluster scaffold protein carrying a [4Fe-4S]2+ cluster + 2 S-Adenosyl-L-methionine + 2 Reduced [2Fe-2S] ferredoxin + 8 H+ <=> Dihydrolipoylprotein + [Fe-S] cluster scaffold protein + 2 Hydrogen sulfide + 4 Fe2+ + 2 L-Methionine + 2 5'-Deoxyadenosine + 2 Oxidized [2Fe-2S] ferredoxin (R12424, EC 2.8.1.8). Catalysed by lipoyl synthase: AK823_09340.

Glutathione biosynthesis, glutamate => glutathione (module M00118, complete in this genome):
(1) L-Glutamate => gamma-L-Glutamyl-L-cysteine. ATP + L-Glutamate + L-Cysteine <=> ADP + Orthophosphate + gamma-L-Glutamyl-L-cysteine (R00894, EC 6.3.2.2). Catalysed by glutamate---cysteine ligase: AK823_00235.
(2) gamma-L-Glutamyl-L-cysteine => Glutathione. ATP + gamma-L-Glutamyl-L-cysteine + Glycine <=> ADP + Orthophosphate + Glutathione (R00497, EC 6.3.2.3). Catalysed by glutathione synthase: AK823_11180.

Pimeloyl-ACP biosynthesis, BioC-BioH pathway, malonyl-ACP => pimeloyl-ACP (module M00572, partly present):
(1) Malonyl-[acyl-carrier protein] => Malonyl-[acp] methyl ester. S-Adenosyl-L-methionine + Malonyl-[acyl-carrier protein] <=> S-Adenosyl-L-homocysteine + Malonyl-[acp] methyl ester (R09543, EC 2.1.1.197). Catalysed by malonyl-CoA O-methyltransferase: AK823_13495.
(2) Malonyl-[acp] methyl ester => 3-Ketoglutaryl-[acp] methyl ester. Malonyl-[acp] methyl ester + Malonyl-[acyl-carrier protein] <=> 3-Ketoglutaryl-[acp] methyl ester + CO2 + Acyl-carrier protein (R10115, EC 2.3.1.179, 2.3.1.41). Catalysed by 3-oxoacyl-[acyl-carrier-protein] synthase I: AK823_12045; 3-oxoacyl-[acyl-carrier-protein] synthase II: AK823_12470.
(3) 3-Ketoglutaryl-[acp] methyl ester => 3-Hydroxyglutaryl-[acp] methyl ester. 3-Ketoglutaryl-[acp] methyl ester + NADPH + H+ <=> 3-Hydroxyglutaryl-[acp] methyl ester + NADP+ (R10116, EC 1.1.1.100). Catalysed by 3-oxoacyl-[acyl-carrier protein] reductase: AK823_00675, fabG (AK823_03065), fabG (AK823_07985), AK823_11900.
(4) 3-Hydroxyglutaryl-[acp] methyl ester => Enoylglutaryl-[acp] methyl ester. 3-Hydroxyglutaryl-[acp] methyl ester <=> Enoylglutaryl-[acp] methyl ester + H2O (R10117, EC 4.2.1.59). Catalysed by 3-hydroxyacyl-[acyl-carrier-protein] dehydratase: AK823_08615.
(5) Enoylglutaryl-[acp] methyl ester => Glutaryl-[acp] methyl ester. Enoylglutaryl-[acp] methyl ester + NADPH + H+ <=> Glutaryl-[acp] methyl ester + NADP+ (R10118, EC 1.3.1.10). Catalysed by enoyl-[acyl-carrier protein] reductase I: AK823_06240.
(6) Glutaryl-[acp] methyl ester => 3-Ketopimeloyl-[acp] methyl ester. Glutaryl-[acp] methyl ester + Malonyl-[acyl-carrier protein] <=> 3-Ketopimeloyl-[acp] methyl ester + CO2 + Acyl-carrier protein (R10119, EC 2.3.1.179, 2.3.1.41). Catalysed by 3-oxoacyl-[acyl-carrier-protein] synthase I: AK823_12045; 3-oxoacyl-[acyl-carrier-protein] synthase II: AK823_12470.
(7) 3-Ketopimeloyl-[acp] methyl ester => 3-Hydroxypimeloyl-[acp] methyl ester. 3-Ketopimeloyl-[acp] methyl ester + NADPH + H+ <=> 3-Hydroxypimeloyl-[acp] methyl ester + NADP+ (R10120, EC 1.1.1.100). Catalysed by 3-oxoacyl-[acyl-carrier protein] reductase: AK823_00675, fabG, AK823_11900.
(8) 3-Hydroxypimeloyl-[acp] methyl ester => Enoylpimeloyl-[acp] methyl ester. 3-Hydroxypimeloyl-[acp] methyl ester <=> Enoylpimeloyl-[acp] methyl ester + H2O (R10121, EC 4.2.1.59). Catalysed by 3-hydroxyacyl-[acyl-carrier-protein] dehydratase: AK823_08615.
(9) Enoylpimeloyl-[acp] methyl ester => Pimeloyl-[acyl-carrier protein] methyl ester. Enoylpimeloyl-[acp] methyl ester + NADPH + H+ <=> Pimeloyl-[acyl-carrier protein] methyl ester + NADP+ (R10122, EC 1.3.1.10). Catalysed by enoyl-[acyl-carrier protein] reductase I: AK823_06240.
(10) Pimeloyl-[acyl-carrier protein] methyl ester => Pimeloyl-[acyl-carrier protein]. Reaction R09725. No gene is listed for this step.

Riboflavin biosynthesis, plants and bacteria, GTP => riboflavin/FMN/FAD (module M00125, partly present):
(1) GTP => 2,5-Diamino-6-(5-phospho-D-ribosylamino)pyrimidin-4(3H)-one. GTP + 4 H2O <=> Formate + 2,5-Diamino-6-(5-phospho-D-ribosylamino)pyrimidin-4(3H)-one + 2 Orthophosphate (R00425, EC 3.5.4.25). Catalysed by GTP cyclohydrolase II: AK823_01490; 3,4-dihydroxy 2-butanone 4-phosphate synthase / GTP cyclohydrolase II: AK823_00570.
(2) 2,5-Diamino-6-(5-phospho-D-ribosylamino)pyrimidin-4(3H)-one => 5-Amino-6-(5'-phosphoribosylamino)uracil. 2,5-Diamino-6-(5-phospho-D-ribosylamino)pyrimidin-4(3H)-one + H2O <=> 5-Amino-6-(5'-phosphoribosylamino)uracil + Ammonia (R03459, EC 3.5.4.26). Catalysed by diaminohydroxyphosphoribosylaminopyrimidine deaminase / 5-amino-6-(5-phosphoribosylamino)uracil reductase: AK823_13590.
(3) 5-Amino-6-(5'-phosphoribosylamino)uracil => 5-Amino-6-(5'-phospho-D-ribitylamino)uracil. 5-Amino-6-(5'-phospho-D-ribitylamino)uracil + NADP+ <=> 5-Amino-6-(5'-phosphoribosylamino)uracil + NADPH + H+ (R03458, EC 1.1.1.193). Catalysed by diaminohydroxyphosphoribosylaminopyrimidine deaminase / 5-amino-6-(5-phosphoribosylamino)uracil reductase: AK823_13590.
(4) 5-Amino-6-(5'-phospho-D-ribitylamino)uracil => 5-Amino-6-(1-D-ribitylamino)uracil. Reaction R07280. No gene is listed for this step.
(5) New starting compound: D-Ribulose 5-phosphate => L-3,4-Dihydroxybutan-2-one 4-phosphate. D-Ribulose 5-phosphate <=> L-3,4-Dihydroxybutan-2-one 4-phosphate + Formate (R07281, EC 4.1.99.12). Catalysed by 3,4-dihydroxy 2-butanone 4-phosphate synthase / GTP cyclohydrolase II: AK823_00570.
(6) 5-Amino-6-(1-D-ribitylamino)uracil + L-3,4-Dihydroxybutan-2-one 4-phosphate => 6,7-Dimethyl-8-(D-ribityl)lumazine. 5-Amino-6-(1-D-ribitylamino)uracil + L-3,4-Dihydroxybutan-2-one 4-phosphate <=> 6,7-Dimethyl-8-(D-ribityl)lumazine + 2 H2O + Orthophosphate (R04457, EC 2.5.1.78). Catalysed by 6,7-dimethyl-8-ribityllumazine synthase: AK823_13085.
(7) 6,7-Dimethyl-8-(D-ribityl)lumazine => Riboflavin. 2 6,7-Dimethyl-8-(D-ribityl)lumazine <=> Riboflavin + 5-Amino-6-(1-D-ribitylamino)uracil (R00066, EC 2.5.1.9). Catalysed by riboflavin synthase: AK823_13585.
(8) Riboflavin => FMN. ATP + Riboflavin <=> ADP + FMN (R00549, EC 2.7.1.26). Catalysed by riboflavin kinase / FMN adenylyltransferase: AK823_11225.
(9) FMN => FAD. ATP + FMN <=> Diphosphate + FAD (R00161, EC 2.7.7.2). Catalysed by riboflavin kinase / FMN adenylyltransferase: AK823_11225.

Ubiquinone biosynthesis, prokaryotes, chorismate (+ polyprenyl-PP) => ubiquinol (module M00117, partly present):
(1) Chorismate <=> 4-Hydroxybenzoate. 4-Hydroxybenzoate + Pyruvate <=> Chorismate (R01302, EC 4.1.3.40). Catalysed by chorismate lyase: AK823_01880.
(2) 4-Hydroxybenzoate + all-trans-Polyprenyl diphosphate => 4-Hydroxy-3-polyprenylbenzoate. all-trans-Polyprenyl diphosphate + 4-Hydroxybenzoate <=> 4-Hydroxy-3-polyprenylbenzoate + Diphosphate (R05000, EC 2.5.1.39). Catalysed by 4-hydroxybenzoate polyprenyltransferase: ubiA (AK823_10910).
(3) 4-Hydroxy-3-polyprenylbenzoate => 2-Polyprenylphenol. Reaction R04985. No gene is listed for this step.
(4) 2-Polyprenylphenol => 2-Polyprenyl-6-hydroxyphenol. 2-Polyprenylphenol + NADPH + H+ + Oxygen <=> 2-Polyprenyl-6-hydroxyphenol + NADP+ + H2O (R08768, EC 1.14.13.240). Catalysed by 2-polyprenylphenol 6-hydroxylase: AK823_03580.
(5) 2-Polyprenyl-6-hydroxyphenol => 2-Polyprenyl-6-methoxyphenol. 2-Polyprenyl-6-hydroxyphenol + S-Adenosyl-L-methionine <=> 2-Polyprenyl-6-methoxyphenol + S-Adenosyl-L-homocysteine (R08769, EC 2.1.1.222). Catalysed by 2-polyprenyl-6-hydroxyphenyl methylase / 3-demethylubiquinone-9 3-methyltransferase: AK823_00775.
(6) 2-Polyprenyl-6-methoxyphenol => 2-Methoxy-6-all-trans-polyprenyl-1,4-benzoquinol. 2-Polyprenyl-6-methoxyphenol + Oxygen <=> 2-Methoxy-6-all-trans-polyprenyl-1,4-benzoquinol + H2O (R12658, EC 1.14.13.-). Catalysed by 2-octaprenyl-6-methoxyphenol hydroxylase: AK823_03575.
(7) 2-Methoxy-6-all-trans-polyprenyl-1,4-benzoquinol => 5-Methoxy-2-methyl-3-(all-trans-polyprenyl)benzene-1,4-diol. S-Adenosyl-L-methionine + 2-Methoxy-6-all-trans-polyprenyl-1,4-benzoquinol <=> S-Adenosyl-L-homocysteine + 5-Methoxy-2-methyl-3-(all-trans-polyprenyl)benzene-1,4-diol (R09737, EC 2.1.1.201). Catalysed by demethylmenaquinone methyltransferase / 2-methoxy-6-polyprenyl-1,4-benzoquinol methylase: AK823_03990.
(8) 5-Methoxy-2-methyl-3-(all-trans-polyprenyl)benzene-1,4-diol => 3-Demethylubiquinol. 5-Methoxy-2-methyl-3-(all-trans-polyprenyl)benzene-1,4-diol + Reduced acceptor + Oxygen <=> 3-Demethylubiquinol + Acceptor + H2O (R12067, EC 1.14.99.60). Catalysed by 3-demethoxyubiquinol 3-hydroxylase: AK823_08535.
(9) 3-Demethylubiquinol => Ubiquinol. S-Adenosyl-L-methionine + 3-Demethylubiquinol <=> S-Adenosyl-L-homocysteine + Ubiquinol (R12657, EC 2.1.1.64). Catalysed by 2-polyprenyl-6-hydroxyphenyl methylase / 3-demethylubiquinone-9 3-methyltransferase: AK823_00775.

Tetrahydrofolate biosynthesis, mediated by ribA and trpF, GTP => THF (module M00840, partly present):
(1) GTP => 2,5-Diamino-6-(5-phospho-D-ribosylamino)pyrimidin-4(3H)-one. Reaction R00425 (AK823_01490, AK823_00570), as in step 1 of module M00125.
(2) 2,5-Diamino-6-(5-phospho-D-ribosylamino)pyrimidin-4(3H)-one => Dihydroneopterin phosphate. Reaction R11072. No gene is listed for this step.
(3) Dihydroneopterin phosphate => 7,8-Dihydroneopterin. Reaction R04621. No gene is listed for this step.
(4) 7,8-Dihydroneopterin => 6-(Hydroxymethyl)-7,8-dihydropterin. 7,8-Dihydroneopterin <=> Glycolaldehyde + 6-(Hydroxymethyl)-7,8-dihydropterin (R03504, EC 4.1.2.25). Catalysed by 7,8-dihydroneopterin aldolase/epimerase/oxygenase: AK823_06630.
(5) 6-(Hydroxymethyl)-7,8-dihydropterin => 6-Hydroxymethyl-7,8-dihydropterin diphosphate. ATP + 6-(Hydroxymethyl)-7,8-dihydropterin <=> AMP + 6-Hydroxymethyl-7,8-dihydropterin diphosphate (R03503, EC 2.7.6.3). Catalysed by 2-amino-4-hydroxy-6-hydroxymethyldihydropteridine diphosphokinase: AK823_00745, AK823_06635.
(6) From the product of step 4: 6-(Hydroxymethyl)-7,8-dihydropterin => Dihydropteroate. 6-(Hydroxymethyl)-7,8-dihydropterin + 4-Aminobenzoate <=> Dihydropteroate + H2O (R03066, EC 2.5.1.15). Catalysed by dihydropteroate synthase: folP (AK823_11105).
(7) From the product of step 5: 6-Hydroxymethyl-7,8-dihydropterin diphosphate => Dihydropteroate. 6-Hydroxymethyl-7,8-dihydropterin diphosphate + 4-Aminobenzoate <=> Diphosphate + Dihydropteroate (R03067, EC 2.5.1.15). Catalysed by dihydropteroate synthase: folP.
(8) Dihydropteroate => Dihydrofolate. ATP + Dihydropteroate + L-Glutamate <=> ADP + Orthophosphate + Dihydrofolate (R02237, EC 6.3.2.12, 6.3.2.17). Catalysed by dihydrofolate synthase / folylpolyglutamate synthase: AK823_02815.
(9) Dihydrofolate <=> Tetrahydrofolate. Tetrahydrofolate + NAD+ <=> Dihydrofolate + NADH + H+ (R00936, EC 1.5.1.3). Catalysed by dihydrofolate reductase: AK823_12675. Alternatively: Tetrahydrofolate + NADP+ <=> Dihydrofolate + NADPH + H+ (R00939, EC 1.5.1.3). Catalysed by dihydrofolate reductase: AK823_12675.

De novo pyrimidine biosynthesis, glutamine (+ PRPP) => UMP (module M00051, partly present):
(1) L-Glutamine => Carbamoyl phosphate. 2 ATP + L-Glutamine + HCO3- + H2O <=> 2 ADP + Orthophosphate + L-Glutamate + Carbamoyl phosphate (R00575, EC 6.3.5.5). Catalysed by carbamoyl-phosphate synthase large subunit: AK823_03735, carB (AK823_04470); carbamoyl-phosphate synthase small subunit: AK823_04475.
(2) Carbamoyl phosphate => N-Carbamoyl-L-aspartate. Carbamoyl phosphate + L-Aspartate <=> Orthophosphate + N-Carbamoyl-L-aspartate (R01397, EC 2.1.3.2). Catalysed by aspartate carbamoyltransferase catalytic subunit: pyrB (AK823_03145).
(3) N-Carbamoyl-L-aspartate => (S)-Dihydroorotate. (S)-Dihydroorotate + H2O <=> N-Carbamoyl-L-aspartate (R01993, EC 3.5.2.3). Catalysed by dihydroorotase: AK823_03150, AK823_09705.
(4) (S)-Dihydroorotate => Orotate. (S)-Dihydroorotate + Quinone <=> Orotate + Hydroquinone (R01868, EC 1.3.5.2). Catalysed by dihydroorotate dehydrogenase: AK823_07830.
(5) Orotate + 5-Phospho-alpha-D-ribose 1-diphosphate => Orotidine 5'-phosphate. Orotidine 5'-phosphate + Diphosphate <=> Orotate + 5-Phospho-alpha-D-ribose 1-diphosphate (R01870, EC 2.4.2.10). Catalysed by orotate phosphoribosyltransferase: pyrE (AK823_11185).
(6) Orotidine 5'-phosphate => UMP. Orotidine 5'-phosphate <=> UMP + CO2 (R00965, EC 4.1.1.23). Catalysed by orotidine-5'-phosphate decarboxylase: AK823_08435.

Pyridoxal phosphate biosynthesis, erythrose-4P => pyridoxal-P (module M00124, partly present):
(1) D-Erythrose 4-phosphate <=> 4-Phospho-D-erythronate. Reaction R01825. No gene is listed for this step.
(2) 4-Phospho-D-erythronate <=> 2-Oxo-3-hydroxy-4-phosphobutanoate. 4-Phospho-D-erythronate + NAD+ <=> 2-Oxo-3-hydroxy-4-phosphobutanoate + NADH + H+ (R04210, EC 1.1.1.290). Catalysed by erythronate-4-phosphate dehydrogenase: AK823_01775.
(3) 2-Oxo-3-hydroxy-4-phosphobutanoate <=> O-Phospho-4-hydroxy-L-threonine. O-Phospho-4-hydroxy-L-threonine + 2-Oxoglutarate <=> 2-Oxo-3-hydroxy-4-phosphobutanoate + L-Glutamate (R05085, EC 2.6.1.52). Catalysed by phosphoserine aminotransferase: AK823_06190.
(4) O-Phospho-4-hydroxy-L-threonine => 2-Amino-3-oxo-4-phosphonooxybutyrate. O-Phospho-4-hydroxy-L-threonine + NAD+ <=> 2-Amino-3-oxo-4-phosphonooxybutyrate + NADH + H+ (R05681, EC 1.1.1.262). Catalysed by 4-hydroxythreonine-4-phosphate dehydrogenase: AK823_06055.
(5) 2-Amino-3-oxo-4-phosphonooxybutyrate => 3-Amino-2-oxopropyl phosphate. 2-Amino-3-oxo-4-phosphonooxybutyrate <=> 3-Amino-2-oxopropyl phosphate + CO2 (R07406, EC 1.1.1.262). Catalysed by 4-hydroxythreonine-4-phosphate dehydrogenase: AK823_06055.
(6) 3-Amino-2-oxopropyl phosphate => Pyridoxine phosphate. 3-Amino-2-oxopropyl phosphate + 1-Deoxy-D-xylulose 5-phosphate <=> Pyridoxine phosphate + Orthophosphate + 2 H2O (R05838, EC 2.6.99.2). Catalysed by pyridoxine 5-phosphate synthase: AK823_02190.
(7) Pyridoxine phosphate => Pyridoxal phosphate. Pyridoxine phosphate + Oxygen <=> Hydrogen peroxide + Pyridoxal phosphate (R00278, EC 1.4.3.5). Catalysed by pyridoxamine 5'-phosphate oxidase: AK823_05650.

Thiamine biosynthesis, prokaryotes, AIR (+ DXP/tyrosine) => TMP/TPP (module M00127, partly present):
(1) Sulfur-carrier protein => Adenylyl-[sulfur-carrier protein]. Reaction R07459. No gene is listed for this step.
(2) Adenylyl-[sulfur-carrier protein] => Thiocarboxy-[sulfur-carrier protein]. Reaction R07461. No gene is listed for this step.
(3) New starting compound: L-Tyrosine => Iminoglycine. Reaction R10246. No gene is listed for this step.
(4) 1-Deoxy-D-xylulose 5-phosphate + Iminoglycine + Thiocarboxy-[sulfur-carrier protein] => 2-[(2R,5Z)-2-Carboxy-4-methylthiazol-5(2H)-ylidene]ethyl phosphate. 1-Deoxy-D-xylulose 5-phosphate + Iminoglycine + Thiocarboxy-[sulfur-carrier protein] <=> 2-[(2R,5Z)-2-Carboxy-4-methylthiazol-5(2H)-ylidene]ethyl phosphate + Sulfur-carrier protein + 2 H2O (R10247, EC 2.8.1.10). Catalysed by thiazole synthase: AK823_01510.
(5) 2-[(2R,5Z)-2-Carboxy-4-methylthiazol-5(2H)-ylidene]ethyl phosphate => 2-(2-Carboxy-4-methylthiazol-5-yl)ethyl phosphate. Reaction R09977. No gene is listed for this step.
(6) New starting compound: Aminoimidazole ribotide => 4-Amino-2-methyl-5-(phosphooxymethyl)pyrimidine. Aminoimidazole ribotide + S-Adenosyl-L-methionine <=> 4-Amino-2-methyl-5-(phosphooxymethyl)pyrimidine + 5'-Deoxyadenosine + L-Methionine + Formate + CO (R03472, EC 4.1.99.17). Catalysed by phosphomethylpyrimidine synthase: AK823_00525.
(7) 4-Amino-2-methyl-5-(phosphooxymethyl)pyrimidine => 4-Amino-5-hydroxymethyl-2-methylpyrimidine diphosphate. ATP + 4-Amino-2-methyl-5-(phosphooxymethyl)pyrimidine <=> ADP + 4-Amino-5-hydroxymethyl-2-methylpyrimidine diphosphate (R04509, EC 2.7.4.7). Catalysed by hydroxymethylpyrimidine/phosphomethylpyrimidine kinase: AK823_01040.
(8) 4-Amino-5-hydroxymethyl-2-methylpyrimidine diphosphate + 2-(2-Carboxy-4-methylthiazol-5-yl)ethyl phosphate => Thiamin monophosphate. 4-Amino-5-hydroxymethyl-2-methylpyrimidine diphosphate + 2-(2-Carboxy-4-methylthiazol-5-yl)ethyl phosphate <=> Thiamin monophosphate + Diphosphate + CO2 (R10712, EC 2.5.1.3). Catalysed by thiamine-phosphate pyrophosphorylase: AK823_03935.
(9) Thiamin monophosphate => Thiamin diphosphate. ATP + Thiamin monophosphate <=> ADP + Thiamin diphosphate (R00617, EC 2.7.4.16). Catalysed by thiamine-monophosphate kinase: AK823_13095.

NAD biosynthesis, aspartate => quinolinate => NAD (module M00115, partly present):
(1) L-Aspartate => Iminoaspartate. Reaction R00481 or R07410 or R07407. No gene is listed for this step.
(2) Iminoaspartate => Quinolinate. Quinolinate + 2 H2O + Orthophosphate <=> Iminoaspartate + Glycerone phosphate (R04292, EC 2.5.1.72). Catalysed by quinolinate synthase: AK823_03610.
(3) Quinolinate => Nicotinate D-ribonucleotide. Nicotinate D-ribonucleotide + Diphosphate + CO2 <=> Quinolinate + 5-Phospho-alpha-D-ribose 1-diphosphate (R03348, EC 2.4.2.19). Catalysed by nicotinate-nucleotide pyrophosphorylase (carboxylating): AK823_03620.
(4) Nicotinate D-ribonucleotide => Deamino-NAD+. ATP + Nicotinate D-ribonucleotide <=> Diphosphate + Deamino-NAD+ (R03005, EC 2.7.7.18). Catalysed by nicotinate-nucleotide adenylyltransferase: AK823_01305.
(5) Deamino-NAD+ => NAD+. ATP + Deamino-NAD+ + L-Glutamine + H2O <=> AMP + Diphosphate + NAD+ + L-Glutamate (R00257, EC 6.3.5.1). Catalysed by NAD+ synthase (glutamine-hydrolysing): AK823_01765.

Pantothenate biosynthesis, valine/L-aspartate => pantothenate (module M00119, partly present):
(1) L-Valine <=> 3-Methyl-2-oxobutanoic acid. L-Valine + 2-Oxoglutarate <=> 3-Methyl-2-oxobutanoic acid + L-Glutamate (R01214, EC 2.6.1.42). Catalysed by branched-chain amino acid aminotransferase: AK823_06460.
(2) 3-Methyl-2-oxobutanoic acid => 2-Dehydropantoate. 5,10-Methylenetetrahydrofolate + 3-Methyl-2-oxobutanoic acid + H2O <=> Tetrahydrofolate + 2-Dehydropantoate (R01226, EC 2.1.2.11). Catalysed by 3-methyl-2-oxobutanoate hydroxymethyltransferase: panB (AK823_00750).
(3) 2-Dehydropantoate => (R)-Pantoate. Reaction R02472. No gene is listed for this step.
(4) New starting compound: L-Aspartate => beta-Alanine. L-Aspartate <=> beta-Alanine + CO2 (R00489, EC 4.1.1.11). Catalysed by aspartate 1-decarboxylase: AK823_01065.
(5) (R)-Pantoate + beta-Alanine => Pantothenate. ATP + (R)-Pantoate + beta-Alanine <=> AMP + Diphosphate + Pantothenate (R02473, EC 6.3.2.1). Catalysed by pantoate--beta-alanine ligase: panC (AK823_00755).

Further reactions:
* Demethylmenaquinol => Menaquinol. Demethylmenaquinol + S-Adenosyl-L-methionine <=> Menaquinol + S-Adenosyl-L-homocysteine (R09736, EC 2.1.1.163). Catalysed by demethylmenaquinone methyltransferase / 2-methoxy-6-polyprenyl-1,4-benzoquinol methylase: AK823_03990.
* Cob(II)yrinate a,c diamide => Adenosyl cobyrinate a,c diamide. 2 ATP + 2 Cob(II)yrinate a,c diamide + [Reduced NADPH---hemoprotein reductase] <=> 2 Triphosphate + 2 Adenosyl cobyrinate a,c diamide + [Oxidized NADPH---hemoprotein reductase] (R12184, EC 2.5.1.17). Catalysed by cob(I)alamin adenosyltransferase: AK823_05625.
* Dimethylbenzimidazole => N1-(5-Phospho-alpha-D-ribosyl)-5,6-dimethylbenzimidazole. Nicotinate D-ribonucleotide + Dimethylbenzimidazole <=> Nicotinate + N1-(5-Phospho-alpha-D-ribosyl)-5,6-dimethylbenzimidazole + H+ (R04148, EC 2.4.2.21). Catalysed by nicotinate-nucleotide--dimethylbenzimidazole phosphoribosyltransferase: AK823_05030.
* N1-(5-Phospho-alpha-D-ribosyl)-5,6-dimethylbenzimidazole => alpha-Ribazole. N1-(5-Phospho-alpha-D-ribosyl)-5,6-dimethylbenzimidazole + H2O <=> alpha-Ribazole + Orthophosphate (R04594, EC 3.1.3.73). Catalysed by alpha-ribazole phosphatase: AK823_05040.
* Adenosine-GDP-cobinamide + alpha-Ribazole => Cobamide coenzyme. Cobamide coenzyme + GMP <=> Adenosine-GDP-cobinamide + alpha-Ribazole (R05223, EC 2.7.8.26). Catalysed by adenosylcobinamide-GDP ribazoletransferase: AK823_05035.
* Coproporphyrin III => Fe-coproporphyrin III. Fe-coproporphyrin III + 2 H+ <=> Coproporphyrin III + Fe2+ (R11329, EC 4.99.1.9). Catalysed by protoporphyrin/coproporphyrin ferrochelatase: hemH.
* D-Glucose 1-phosphate => UDP-glucose. UTP + D-Glucose 1-phosphate <=> Diphosphate + UDP-glucose (R00289, EC 2.7.7.9). Catalysed by UTP--glucose-1-phosphate uridylyltransferase: AK823_00710.
* UDP-glucose => UDP-glucuronate. UDP-glucose + H2O + 2 NAD+ <=> UDP-glucuronate + 2 NADH + 2 H+ (R00286, EC 1.1.1.22). Catalysed by UDPglucose 6-dehydrogenase: AK823_00720.
* 3-Aminopropanal => beta-Alanine. 3-Aminopropanal + NAD+ + H2O <=> beta-Alanine + NADH + H+ (R00904, EC 1.2.1.3). Catalysed by aldehyde dehydrogenase (NAD+): AK823_05680.
* 8-Amino-7-(carboxyamino)nonanoate => Dethiobiotin. 8-Amino-7-(carboxyamino)nonanoate + ATP <=> Dethiobiotin + ADP + Orthophosphate (R12934, EC 6.3.3.3). Catalysed by dethiobiotin synthetase: AK823_02115.
* Chorismate => 4-Amino-4-deoxychorismate. Chorismate + L-Glutamine <=> 4-Amino-4-deoxychorismate + L-Glutamate (R01716, EC 2.6.1.85). Catalysed by para-aminobenzoate synthetase component I: AK823_12050.
* 4-Amino-4-deoxychorismate => 4-Aminobenzoate. 4-Amino-4-deoxychorismate <=> 4-Aminobenzoate + Pyruvate (R05553, EC 4.1.3.38). Catalysed by 4-amino-4-deoxychorismate lyase: AK823_00885.
* Phylloquinone => Phylloquinol. Phylloquinone + NADH + H+ <=> Phylloquinol + NAD+ (R03816, EC 1.6.5.2). Catalysed by NAD(P)H dehydrogenase (quinone): AK823_03175, AK823_07655.
* GTP => 7,8-Dihydroneopterin 3'-triphosphate. GTP + H2O <=> 7,8-Dihydroneopterin 3'-triphosphate + Formate (R00424, EC 3.5.4.16). Catalysed by GTP cyclohydrolase IA: AK823_06235.
* 7,8-Dihydroneopterin 3'-triphosphate => 6-Pyruvoyltetrahydropterin. 7,8-Dihydroneopterin 3'-triphosphate <=> 6-Pyruvoyltetrahydropterin + Triphosphate (R04286, EC 4.2.3.12). Catalysed by 6-pyruvoyltetrahydropterin/6-carboxytetrahydropterin synthase: AK823_05860.
* 4-Methyl-5-(2-phosphooxyethyl)thiazole + 4-Amino-5-hydroxymethyl-2-methylpyrimidine diphosphate => Thiamin monophosphate. 4-Amino-5-hydroxymethyl-2-methylpyrimidine diphosphate + 4-Methyl-5-(2-phosphooxyethyl)thiazole <=> Diphosphate + Thiamin monophosphate (R03223, EC 2.5.1.3). Catalysed by thiamine-phosphate pyrophosphorylase: AK823_03935.
* Menaquinone => Menaquinol. Menaquinone + H+ + NADH <=> Menaquinol + NAD+ (R02964, EC 1.6.5.2). Catalysed by NAD(P)H dehydrogenase (quinone): AK823_03175, AK823_07655.
* NAD+ => NADP+. ATP + NAD+ <=> ADP + NADP+ (R00104, EC 2.7.1.23). Catalysed by NAD+ kinase: AK823_08300.
* Dihydrofolate <=> Folate. Dihydrofolate + NAD+ <=> Folate + NADH + H+ (R02235, EC 1.5.1.3). Catalysed by dihydrofolate reductase: AK823_12675.
* Folate => Tetrahydrofolate. Tetrahydrofolate + 2 NAD+ <=> Folate + 2 NADH + 2 H+ (R00937, EC 1.5.1.3). Catalysed by dihydrofolate reductase: AK823_12675.
* Tetrahydrofolate <=> THF-L-glutamate. ATP + Tetrahydrofolate + L-Glutamate <=> ADP + Orthophosphate + THF-L-glutamate (R00942, EC 6.3.2.17). Catalysed by dihydrofolate synthase / folylpolyglutamate synthase: AK823_02815.
* Folate => Tetrahydrofolate. Tetrahydrofolate + 2 NADP+ <=> Folate + 2 NADPH + 2 H+ (R00940, EC 1.5.1.3). Catalysed by dihydrofolate reductase: AK823_12675.
* Dihydrofolate <=> Folate. Dihydrofolate + NADP+ <=> Folate + NADPH + H+ (R02236, EC 1.5.1.3). Catalysed by dihydrofolate reductase: AK823_12675.
* 4-Amino-5-hydroxymethyl-2-methylpyrimidine => 4-Amino-2-methyl-5-(phosphooxymethyl)pyrimidine. ATP + 4-Amino-5-hydroxymethyl-2-methylpyrimidine <=> ADP + 4-Amino-2-methyl-5-(phosphooxymethyl)pyrimidine (R03471, EC 2.7.1.49). Catalysed by hydroxymethylpyrimidine/phosphomethylpyrimidine kinase: AK823_01040.
* Enzyme N6-(dihydrolipoyl)lysine <=> Enzyme N6-(lipoyl)lysine. Enzyme N6-(dihydrolipoyl)lysine + NAD+ <=> Enzyme N6-(lipoyl)lysine + NADH + H+ (R07618, EC 1.8.1.4). Catalysed by dihydrolipoyl dehydrogenase: AK823_00625, AK823_09220.
* L-Methionine => S-Adenosyl-L-methionine. Orthophosphate + Diphosphate + S-Adenosyl-L-methionine <=> ATP + L-Methionine + H2O (R00177, EC 2.5.1.6). Catalysed by S-adenosylmethionine synthetase: AK823_04565.
* Nicotinate => Nicotinate D-ribonucleotide. Nicotinate D-ribonucleotide + Diphosphate + ADP + Orthophosphate <=> Nicotinate + 5-Phospho-alpha-D-ribose 1-diphosphate + ATP + H2O + H+ (R01724, EC 6.3.4.21). Catalysed by nicotinate phosphoribosyltransferase: AK823_07890.
* Cob(I)alamin => Cobamide coenzyme. ATP + Cob(I)alamin <=> Triphosphate + Cobamide coenzyme (R01492, EC 2.5.1.17). Catalysed by cob(I)alamin adenosyltransferase: AK823_05625.
* Biopterin => Tetrahydrobiopterin. Tetrahydrobiopterin + 2 NADP+ <=> Biopterin + 2 NADPH + 2 H+ (R01812, EC 1.5.1.33). Catalysed by pteridine reductase: AK823_05590.
* 3-(4-Hydroxyphenyl)pyruvate => Homogentisate. 3-(4-Hydroxyphenyl)pyruvate + Oxygen <=> Homogentisate + CO2 (R02521, EC 1.13.11.27). Catalysed by 4-hydroxyphenylpyruvate dioxygenase: AK823_05090.
* L-Cysteine => [Enzyme]-S-sulfanylcysteine. [Enzyme]-cysteine + L-Cysteine <=> [Enzyme]-S-sulfanylcysteine + L-Alanine (R07460, EC 2.8.1.7). Catalysed by cysteine desulfurase: AK823_08365.
* Octanoic acid => [Lipoyl-carrier protein E2]-N6-octanoyl-L-lysine. ATP + Octanoic acid + Lipoyl-carrier protein E2 <=> [Lipoyl-carrier protein E2]-N6-octanoyl-L-lysine + AMP + Diphosphate (R12429, EC 6.3.1.20). Catalysed by lipoate---protein ligase: lplA (AK823_01165).
* Biopterin => 7,8-Dihydrobiopterin. 7,8-Dihydrobiopterin + NADP+ <=> Biopterin + NADPH + H+ (R12644, EC 1.5.1.33). Catalysed by pteridine reductase: AK823_05590.
* 7,8-Dihydrobiopterin => Tetrahydrobiopterin. Tetrahydrobiopterin + NADP+ <=> 7,8-Dihydrobiopterin + NADPH + H+ (R11765, EC 1.5.1.3, 1.5.1.33). Catalysed by dihydrofolate reductase: AK823_12675; pteridine reductase: AK823_05590.
* THF-polyglutamate <=> THF-polyglutamate. ATP + THF-polyglutamate(n) + L-Glutamate <=> ADP + Orthophosphate + THF-polyglutamate(n+1) (R04241, EC 6.3.2.17). Catalysed by dihydrofolate synthase / folylpolyglutamate synthase: AK823_02815.

Modules complete in this genome:
* Adenine ribonucleotide biosynthesis, IMP => ADP,ATP (M00049)
* Pyrimidine ribonucleotide biosynthesis, UMP => UDP/UTP,CDP/CTP (M00052)
* C1-unit interconversion, prokaryotes (M00140)
* Glutathione biosynthesis, glutamate => glutathione (M00118)
* Coenzyme A biosynthesis, pantothenate => CoA (M00120)
* Heme biosynthesis, plants and bacteria, glutamate => heme (M00121)
* Biotin biosynthesis, pimeloyl-ACP/CoA => biotin (M00123)
* Siroheme biosynthesis, glutamyl-tRNA => siroheme (M00846)
* Lipoic acid biosynthesis, plants and bacteria, octanoyl-ACP => dihydrolipoyl-E2/H (M00881)
* Molybdenum cofactor biosynthesis, GTP => molybdenum cofactor (M00880)
